Glycosphingolipid biosynthesis-globo series in Homo sapiens
Subsystem of ecModel (SysBioChalmers/EnzymeConstrained_humanModels), a genome-scale metabolic model of Homo sapiens. It holds 15 reactions and 12 genes.

reaction | equation | compartment | EC | gene rule | PMID
(No1) | globotriaosylceramide [lysosome] + UDP-N-acetyl-D-galactosamine [lysosome] + 0.24582 prot_O75752 [extracellular] -> globoside [lysosome] + H+ [lysosome] + UDP [lysosome] | several | - | B3GALNT1 | -
(No1) | LacCer pool [cytosol] + UDP-galactose [cytosol] + 4444.44 prot_Q9NPC4 [extracellular] -> globotriaosylceramide [cytosol] + H+ [cytosol] + UDP [cytosol] | several | - | A4GALT | -
(No1) | globotriaosylceramide [cytosol] + H2O [cytosol] + 2.7778e-11 prot_P06280 [extracellular] -> galactose [cytosol] + LacCer pool [cytosol] | several | - | GLA | -
(No1) | globotriaosylceramide [cytosol] + UDP-N-acetyl-D-galactosamine [cytosol] + 0.24582 prot_O75752 [extracellular] -> globoside [cytosol] + H+ [cytosol] + UDP [cytosol] | several | - | B3GALNT1 | -
(arm) | globoside + H2O -> pmet_HMR_0807 | cytosol | - | HEXB or HEXD or HEXA | -
(No1) | 2.0032e-07 prot_P07686 [extracellular] + pmet_HMR_0807 [cytosol] -> globotriaosylceramide [cytosol] + N-acetylgalactosamine [cytosol] | several | - | HEXB | -
(No2) | 2.0032e-07 prot_Q8WVB3 [extracellular] + pmet_HMR_0807 [cytosol] -> globotriaosylceramide [cytosol] + N-acetylgalactosamine [cytosol] | several | - | HEXD | -
(No3) | 2.0032e-07 prot_P06865 [extracellular] + pmet_HMR_0807 [cytosol] -> globotriaosylceramide [cytosol] + N-acetylgalactosamine [cytosol] | several | - | HEXA | -
(No1) | globoside [cytosol] + UDP-galactose [cytosol] + 5.4616e-08 prot_Q9Y2C3 [extracellular] -> galactosylgloboside [cytosol] + H+ [cytosol] + UDP [cytosol] | several | - | B3GALT5 | -
(arm) | CMP-N-acetylneuraminate + galactosylgloboside -> pmet_HMR_0812 | cytosol | - | ST3GAL1 or ST3GAL4 or ST3GAL2 | -
(No1) | 8.6806e-06 prot_Q11201 [extracellular] + pmet_HMR_0812 [cytosol] -> CMP [cytosol] + monosialylgalactosylgloboside [cytosol] | several | - | ST3GAL1 | -
(No2) | 0.00047081 prot_Q11206 [extracellular] + pmet_HMR_0812 [cytosol] -> CMP [cytosol] + monosialylgalactosylgloboside [cytosol] | several | - | ST3GAL4 | -
(No3) | 8.6806e-06 prot_Q16842 [extracellular] + pmet_HMR_0812 [cytosol] -> CMP [cytosol] + monosialylgalactosylgloboside [cytosol] | several | - | ST3GAL2 | -
(No1) | globoside [cytosol] + UDP-N-acetyl-D-galactosamine [cytosol] + 8.0051e-05 prot_Q8N5D6 [extracellular] -> H+ [cytosol] + IV3GalNAca-Gb4Cer [cytosol] + UDP [cytosol] | several | - | GBGT1 | -
(No1) | H2O [cytosol] + IV3GalNAca-Gb4Cer [cytosol] + 1.7042e-05 prot_P17050 [extracellular] -> globoside [cytosol] + N-acetylgalactosamine [cytosol] | several | - | NAGA | -

Genes: A4GALT, GLA, B3GALNT1, HEXB, HEXD, HEXA, B3GALT5, GBGT1, NAGA, ST3GAL1, ST3GAL4, ST3GAL2